Murein Recycling in Escherichia coli str. K-12 substr. MG1655
Subsystem of iJO1366_AC (Don86/mlardelli-zfin), a genome-scale metabolic model of Escherichia coli str. K-12 substr. MG1655. It holds 38 reactions and 29 genes.

1. D-alanine-D-alanine dipeptidase (ALAALAD), EC 3.4.17.14
   D-Alanyl-D-alanine + H2O -> 2 D-Alanine  (cytosol)
   Genes: ddpX [b1488]

2. murein D,D-endopeptidase (murein3px4p) (periplasm) (MDDEP2pp)
   H2O + two disacharide linked murein units, tripeptide crosslinked tetrapeptide (A2pm->D-ala) (middle of chain) -> two linked disacharide tetrapeptide and tripeptide murein units (uncrosslinked, middle of chain)  (periplasm)
   Genes: dacB [b3182] or mepA [b2328] or pbpG [b2134]

3. murein lytic transglycosylase (murein4p3p) (periplasm) (MLTGY2pp)
   two linked disacharide tetrapeptide and tripeptide murein units (uncrosslinked, middle of chain) -> N-Acetyl-D-glucosamine(anhydrous)N-Acetylmuramyl-tripeptide + N-Acetyl-D-glucosamine(anhydrous)N-Acetylmuramyl-tetrapeptide  (periplasm)
   Genes: emtA [b1193] or mltF [b2558] or mltC [b2963] or slt [b4392] or mltA [b2813] or mltB [b2701]

4. N-Acetyl-D-glucosamine(anhydrous)N-Acetylmuramyl-tripeptide amidase (periplasm) (AGM3PApp)
   N-Acetyl-D-glucosamine(anhydrous)N-Acetylmuramyl-tripeptide + H2O -> L-alanine-D-glutamate-meso-2,6-diaminoheptanedioate + N-Acetyl-D-glucosamine(anhydrous)N-Acetylmuramic acid  (periplasm)
   Genes: amiA [b2435] or amiC [b2817] or amiB [b4169]

5. tripeptide (LalaDgluMdap) transport via ABC system (periplasm) (3PEPTabcpp)
   ATP [cytosol] + H2O [cytosol] + L-alanine-D-glutamate-meso-2,6-diaminoheptanedioate [periplasm] -> L-alanine-D-glutamate-meso-2,6-diaminoheptanedioate [cytosol] + ADP [cytosol] + H+ [cytosol] + Phosphate [cytosol]
   Genes: mppA [b1329] and oppB [b1244] and oppC [b1245] and oppD [b1246] and oppF [b1247]

6. L-alanyl-gamma-D-glutamyl-meso-diaminopimelate hydrolase (LADGMDH)
   L-alanine-D-glutamate-meso-2,6-diaminoheptanedioate + H2O -> meso-2,6-Diaminoheptanedioate + L-alanine-D-glutamate  (cytosol)
   Genes: mpaA [b1326]

7. L-alanyl-gamma-glutamate epimerase (ALAGLUE), EC 5.1.1.20
   L-alanine-D-glutamate <-> L-alanine-L-glutamate  (cytosol)
   Genes: ycjG [b1325]

8. L-alanyl-gamma-L-glutamate peptidase (LALGP), EC 3.4.13.18
   L-alanine-L-glutamate + H2O -> L-Alanine + L-Glutamate  (cytosol)
   Genes: pepD [b0237]

9. UDP-N-acetylmuramate:L-alanyl-gamma-D-glutamyl-meso-diaminopimelate ligase (UM3PL)
   L-alanine-D-glutamate-meso-2,6-diaminoheptanedioate + ATP + UDP-N-acetylmuramate -> ADP + H+ + Phosphate + UDP-N-acetylmuramoyl-L-alanyl-D-gamma-glutamyl-meso-2,6-diaminopimelate  (cytosol)
   Genes: mpl [b4233]

10. GlcNAc-anhMurNAc transport in via proton symport (periplasm) (AGMt2pp)
   N-Acetyl-D-glucosamine(anhydrous)N-Acetylmuramic acid [periplasm] + H+ [periplasm] -> N-Acetyl-D-glucosamine(anhydrous)N-Acetylmuramic acid [cytosol] + H+ [cytosol]
   Genes: ampG [b0433]

11. N-Acetyl-D-glucosamine(anhydrous)N-Acetylmuramyl beta -1,4-N-acetylglucosaminidase (AGMH)
   N-Acetyl-D-glucosamine(anhydrous)N-Acetylmuramic acid + H2O -> N-Acetyl-D-glucosamine + 1,6-anhydrous-N-Acetylmuramate  (cytosol)
   Genes: nagZ [b1107]

12. N-acetylglucosamine kinase (ACGAMK), EC 2.7.1.59
   N-Acetyl-D-glucosamine + ATP -> N-Acetyl-D-glucosamine 6-phosphate + ADP + H+  (cytosol)
   Genes: nagK [b1119]

13. 1,6-anhydrous-N-Acetylmuramate kinase (ANHMK)
   1,6-anhydrous-N-Acetylmuramate + ATP + H2O -> N-acetylmuramate 6-phosphate + ADP + H+  (cytosol)
   Genes: anmK [b1640]

14. GlcNAc-anhMurNAc tripeptide transport in via proton symport (periplasm) (AGM3Pt2pp)
   N-Acetyl-D-glucosamine(anhydrous)N-Acetylmuramyl-tripeptide [periplasm] + H+ [periplasm] -> N-Acetyl-D-glucosamine(anhydrous)N-Acetylmuramyl-tripeptide [cytosol] + H+ [cytosol]
   Genes: ampG [b0433]

15. N-Acetyl-D-glucosamine(anhydrous)N-Acetylmuramyl-tripeptide amidase (AGM3PA)
   N-Acetyl-D-glucosamine(anhydrous)N-Acetylmuramyl-tripeptide + H2O -> L-alanine-D-glutamate-meso-2,6-diaminoheptanedioate + N-Acetyl-D-glucosamine(anhydrous)N-Acetylmuramic acid  (cytosol)
   Genes: ampD [b0110]

16. N-Acetyl-D-glucosamine(anhydrous)N-Acetylmuramyl-tripeptide beta -1,4-N-acetylglucosaminidase (AGM3PH)
   N-Acetyl-D-glucosamine(anhydrous)N-Acetylmuramyl-tripeptide + H2O -> N-Acetyl-D-glucosamine + 1,6-anhydrous-N-Acetylmuramyl-tripeptide  (cytosol)
   Genes: nagZ [b1107]

17. anhydrous-N-Acetylmuramyl-tripeptide amidase (AM3PA)
   1,6-anhydrous-N-Acetylmuramyl-tripeptide + H2O -> L-alanine-D-glutamate-meso-2,6-diaminoheptanedioate + 1,6-anhydrous-N-Acetylmuramate  (cytosol)
   Genes: ampD [b0110]

18. N-Acetyl-D-glucosamine(anhydrous)N-Acetylmuramyl-tetrapeptide amidase (periplasm) (AGM4PApp)
   N-Acetyl-D-glucosamine(anhydrous)N-Acetylmuramyl-tetrapeptide + H2O -> L-alanine-D-glutamate-meso-2,6-diaminoheptanedioate-D-alanine + N-Acetyl-D-glucosamine(anhydrous)N-Acetylmuramic acid  (periplasm)
   Genes: amiA [b2435] or amiC [b2817] or amiB [b4169]

19. tetrapeptide L,D-carboxypeptidase (periplasm) (4PCPpp)
   L-alanine-D-glutamate-meso-2,6-diaminoheptanedioate-D-alanine + H2O -> L-alanine-D-glutamate-meso-2,6-diaminoheptanedioate + D-Alanine  (periplasm)

20. tetrapeptide (LalaDgluMdapDala) transport via ABC system (periplasm) (4PEPTabcpp)
   ATP [cytosol] + H2O [cytosol] + L-alanine-D-glutamate-meso-2,6-diaminoheptanedioate-D-alanine [periplasm] -> L-alanine-D-glutamate-meso-2,6-diaminoheptanedioate-D-alanine [cytosol] + ADP [cytosol] + H+ [cytosol] + Phosphate [cytosol]
   Genes: oppA [b1243] and oppB [b1244] and oppC [b1245] and oppD [b1246] and oppF [b1247]

21. tetrapeptide L,D-carboxypeptidase (4PCP)
   L-alanine-D-glutamate-meso-2,6-diaminoheptanedioate-D-alanine + H2O -> L-alanine-D-glutamate-meso-2,6-diaminoheptanedioate + D-Alanine  (cytosol)
   Genes: ldcA [b1192]

22. UDP-N-acetylmuramate:L-alanyl-gamma-D-glutamyl-meso-diaminopimelate-D-alanine ligase (UM4PL)
   L-alanine-D-glutamate-meso-2,6-diaminoheptanedioate-D-alanine + ATP + UDP-N-acetylmuramate -> ADP + H+ + Phosphate + UDP-N-acetylmuramoyl-L-alanyl-D-gamma-glutamyl-meso-2,6-diaminopimelate-D-alanine  (cytosol)
   Genes: mpl [b4233]

23. UDP-N-acetylmuramoyl-L-alanyl-D-gamma-glutamyl-meso-2,6-diaminopimelate-D-alanine L,D-carboxypeptidase (UM4PCP)
   H2O + UDP-N-acetylmuramoyl-L-alanyl-D-gamma-glutamyl-meso-2,6-diaminopimelate-D-alanine -> D-Alanine + UDP-N-acetylmuramoyl-L-alanyl-D-gamma-glutamyl-meso-2,6-diaminopimelate  (cytosol)
   Genes: ldcA [b1192]

24. N-Acetyl-D-glucosamine(anhydrous)N-Acetylmuramyl-tetrapeptide L,D-carboxypeptidase (periplasmic) (AGM4PCPpp)
   N-Acetyl-D-glucosamine(anhydrous)N-Acetylmuramyl-tetrapeptide + H2O -> D-Alanine + N-Acetyl-D-glucosamine(anhydrous)N-Acetylmuramyl-tripeptide  (periplasm)

25. GlcNAc-anhMurNAc tetrapeptide transport in via proton symport (periplasm) (AGM4Pt2pp)
   N-Acetyl-D-glucosamine(anhydrous)N-Acetylmuramyl-tetrapeptide [periplasm] + H+ [periplasm] -> N-Acetyl-D-glucosamine(anhydrous)N-Acetylmuramyl-tetrapeptide [cytosol] + H+ [cytosol]
   Genes: ampG [b0433]

26. N-Acetyl-D-glucosamine(anhydrous)N-Acetylmuramyl-tetrapeptide amidase (AGM4PA)
   N-Acetyl-D-glucosamine(anhydrous)N-Acetylmuramyl-tetrapeptide + H2O -> L-alanine-D-glutamate-meso-2,6-diaminoheptanedioate-D-alanine + N-Acetyl-D-glucosamine(anhydrous)N-Acetylmuramic acid  (cytosol)
   Genes: ampD [b0110]

27. N-Acetyl-D-glucosamine(anhydrous)N-Acetylmuramyl-tetrapeptide L,D-carboxypeptidase (AGM4PCP)
   N-Acetyl-D-glucosamine(anhydrous)N-Acetylmuramyl-tetrapeptide + H2O -> D-Alanine + N-Acetyl-D-glucosamine(anhydrous)N-Acetylmuramyl-tripeptide  (cytosol)
   Genes: ldcA [b1192]

28. N-Acetyl-D-glucosamine(anhydrous)N-Acetylmuramyl-tetrapeptide beta -1,4-N-acetylglucosaminidase (AGM4PH)
   N-Acetyl-D-glucosamine(anhydrous)N-Acetylmuramyl-tetrapeptide + H2O -> N-Acetyl-D-glucosamine + 1,6-anhydrous-N-Acetylmuramyl-tetrapeptide  (cytosol)
   Genes: nagZ [b1107]

29. anhydrous-N-Acetylmuramyl-tetrapeptide amidase (AM4PA)
   1,6-anhydrous-N-Acetylmuramyl-tetrapeptide + H2O -> L-alanine-D-glutamate-meso-2,6-diaminoheptanedioate-D-alanine + 1,6-anhydrous-N-Acetylmuramate  (cytosol)
   Genes: ampD [b0110]

30. anhydrous-N-Acetylmuramyl-tetrapeptide L,D-carboxypeptidase (AM4PCP)
   1,6-anhydrous-N-Acetylmuramyl-tetrapeptide + H2O -> D-Alanine + 1,6-anhydrous-N-Acetylmuramyl-tripeptide  (cytosol)
   Genes: ldcA [b1192]

31. murein D,D-endopeptidase (murein5px4p) (periplasm) (MDDEP3pp)
   H2O + two disacharide linked murein units, pentapeptide crosslinked tetrapeptide (A2pm->D-ala) (middle of chain) -> two linked disacharide pentapeptide and tetrapeptide murein units (uncrosslinked, middle of chain)  (periplasm)
   Genes: dacB [b3182] or mepA [b2328] or pbpG [b2134]

32. murein D,D-endopeptidase (murein4px4px4p) (periplasm) (MDDEP4pp)
   H2O + three disacharide linked murein units (tetrapeptide crosslinked tetrapeptide (A2pm->D-ala) _ tetrapeptide corsslinked tetrapeptide (A2pm->D-ala)) (middle of chain) -> three disacharide linked murein units (tetrapeptide crosslinked tetrapeptide (A2pm->D-ala), one uncrosslinked tetrapaptide) (middle of chain)  (periplasm)
   Genes: dacB [b3182] or mepA [b2328] or pbpG [b2134]

33. murein lytic transglycosylase (murein4px4p4p) (periplasm) (MLTGY4pp)
   three disacharide linked murein units (tetrapeptide crosslinked tetrapeptide (A2pm->D-ala), one uncrosslinked tetrapaptide) (middle of chain) -> N-Acetyl-D-glucosamine(anhydrous)N-Acetylmuramyl-tetrapeptide + two disacharide linked murein units, tetrapeptide corsslinked tetrapeptide (A2pm->D-ala) (middle of chain)  (periplasm)
   Genes: mltB [b2701] or emtA [b1193] or mltC [b2963] or mltF [b2558] or slt [b4392] or mltA [b2813]

34. murein D,D-endopeptidase (murein4px4p) (periplasm) (MDDEP1pp)
   H2O + two disacharide linked murein units, tetrapeptide corsslinked tetrapeptide (A2pm->D-ala) (middle of chain) -> two linked disacharide tetrapeptide murein units (uncrosslinked, middle of chain)  (periplasm)
   Genes: dacB [b3182] or mepA [b2328] or pbpG [b2134]

35. murein lytic transglycosylase (murein4p4p) (periplasm) (MLTGY1pp)
   two linked disacharide tetrapeptide murein units (uncrosslinked, middle of chain) -> 2 N-Acetyl-D-glucosamine(anhydrous)N-Acetylmuramyl-tetrapeptide  (periplasm)
   Genes: mltF [b2558] or mltC [b2963] or slt [b4392] or mltA [b2813] or mltB [b2701] or emtA [b1193]

36. murein L,D-endopeptidase (murein3px3p) (periplasm) (MLDEP1pp)
   H2O + two disacharide linked murein units, tripeptide crosslinked tripeptide (A2pm->A2pm) (middle of chain) -> two linked disacharide tripeptide murein units (uncrosslinked, middle of chain)  (periplasm)

37. murein lytic transglycosylase (murein3p3p) (periplasm) (MLTGY3pp)
   two linked disacharide tripeptide murein units (uncrosslinked, middle of chain) -> 2 N-Acetyl-D-glucosamine(anhydrous)N-Acetylmuramyl-tripeptide  (periplasm)
   Genes: emtA [b1193] or mltC [b2963] or mltF [b2558] or slt [b4392] or mltA [b2813] or mltB [b2701]

38. murein L,D-endopeptidase (murein5px3p) (periplasm) (MLDEP2pp)
   H2O + two disacharide linked murein units, pentapeptide corsslinked tripeptide (A2pm->A2pm) (middle of chain) -> two linked disacharide pentapeptide and tripeptide murein units (uncrosslinked, middle of chain)  (periplasm)

Genes: mppA, oppB, oppC, oppD, oppF, ldcA, oppA, nagK, ampD, amiA, amiC, amiB, nagZ, ampG, ddpX, ycjG, anmK, mpaA, pepD, dacB, mepA, pbpG, mltF, mltC, slt, mltA, mltB, emtA, mpl